One subsystem of AGORA2 Enterococcus faecalis T14, a genome-scale metabolic model of Enterococcus faecalis T14, version 2.01: 4 reactions and 5 genes.

reaction | equation | compartment | EC | gene rule | PMID
Dimethylallyltranstransferase | Dimethylallyl diphosphate + Isopentenyl diphosphate -> Geranyl diphosphate + Diphosphate | cytosol | 2.5.1.1 | unknown genes and UCQ_RS08370 | -
Geranyltranstransferase | Geranyl diphosphate + Isopentenyl diphosphate -> Farnesyl diphosphate + Diphosphate | cytosol | 2.5.1.10 | unknown gene and UCQ_RS08370 and unknown genes | -
Farnesyltranstransferase | Farnesyl diphosphate + Isopentenyl diphosphate -> 2-trans,6-trans,10-trans-geranylgeranyl diphosphate(3-) + Diphosphate | cytosol | 2.5.1.29 | (UCQ_RS13355 or UCQ_RS18280) or UCQ_RS18275 | -
Farnesyltranstransferase (Trans, Trans, Cis-Geranylgeranyl Diphosphate-Generating) | Farnesyl diphosphate + Isopentenyl diphosphate -> Diphosphate + trans,trans,cis-Geranylgeranyl diphosphate | cytosol | 2.5.1.- | UCQ_RS14875 | -

Genes: UCQ_RS08370, UCQ_RS13355, UCQ_RS18280, UCQ_RS18275, UCQ_RS14875

Subsystem: Cholesterol metabolism